Pathway: Sulfur cycle - Thermomonas sp. HDW16
KEGG pathway theh01320
Organism: Thermomonas sp. HDW16 (Prokaryotes > Bacteria > other Gammaproteobacteria > Thermomonas)
Derived from the reference map by orthology, which does not show that the pathway is active here.
Class: Pathway map

## Assimilatory sulfate reduction, sulfate => H2S (module M00176, complete in this genome)
(1) Sulfate => Adenylyl sulfate. ATP + Sulfate <=> Diphosphate + Adenylyl sulfate (R00529, EC 2.7.7.4). Catalysed by bifunctional enzyme CysN/CysC: cysN (G7079_07000); sulfate adenylyltransferase subunit 2: cysD (G7079_06995).
(2) Adenylyl sulfate => 3'-Phosphoadenylyl sulfate. ATP + Adenylyl sulfate <=> ADP + 3'-Phosphoadenylyl sulfate (R00509, EC 2.7.1.25). Catalysed by bifunctional enzyme CysN/CysC: cysN.
(3) 3'-Phosphoadenylyl sulfate => Sulfite. Thioredoxin + 3'-Phosphoadenylyl sulfate <=> Thioredoxin disulfide + Sulfite + Adenosine 3',5'-bisphosphate (R02021, EC 1.8.4.8). Catalysed by phosphoadenosine phosphosulfate reductase: G7079_04470.
(4) Sulfite => Hydrogen sulfide. Hydrogen sulfide + 3 NADP+ + 3 H2O <=> Sulfite + 3 NADPH + 3 H+ (R00858, EC 1.8.1.2). Catalysed by sulfite reductase (NADPH) flavoprotein alpha-component: G7079_04480; sulfite reductase (NADPH) hemoprotein beta-component: cysI (G7079_04475).

## Further reactions
Hydrogen sulfide => L-Cysteine. O-Acetyl-L-serine + Hydrogen sulfide <=> L-Cysteine + Acetate (R00897, EC 2.5.1.47). Catalysed by cysteine synthase: cysK (G7079_04455), G7079_05835.

## Modules complete in this genome
Assimilatory sulfate reduction, sulfate => H2S (M00176)
